# Cardiolipin Biosynthesis CL(16:0/22:6(4Z,7Z,10Z,13Z,16Z,19Z)/16:1(9Z)/16:1(9Z)) (SMP0077651, PW078667)

Organism: Bos taurus
Category: Metabolic

## Summary
Cardiolipin (CL) is an important component of the inner mitochondrial membrane where it constitutes about 20% of the total lipid composition. It is essential for the optimal function of numerous enzymes that are involved in mitochondrial energy metabolism. (Wikipedia) Cardiolipin biosynthesis occurs mainly in the mitochondria, but there also exists an alternative synthesis route for CDP-diacylglycerol that takes place in the endoplasmic reticulum. This second route may supplement this pathway. All membrane-localized enzymes are coloured dark green in the image. First, dihydroxyacetone phosphate (or glycerone phosphate) from glycolysis is used by the cytosolic enzyme glycerol-3-phosphate dehydrogenase [NAD(+)] to synthesize sn-glycerol 3-phosphate. Second, the mitochondrial outer membrane enzyme glycerol-3-phosphate acyltransferase esterifies an acyl-group to the sn-1 position of sn-glycerol 3-phosphate to form 1-acyl-sn-glycerol 3-phosphate (lysophosphatidic acid or LPA). Third, the enzyme 1-acyl-sn-glycerol-3-phosphate acyltransferase converts LPA into phosphatidic acid (PA or 1,2-diacyl-sn-glycerol 3-phosphate) by esterifying an acyl-group to the sn-2 position of the glycerol backbone. PA is then transferred to the inner mitochondrial membrane to continue cardiolipin synthesis. Fourth, magnesium-dependent phosphatidate cytidylyltransferase catalyzes the conversion of PA into CDP-diacylglycerol. Fifth, CDP-diacylglycerol--glycerol-3-phosphate 3-phosphatidyltransferase synthesizes phosphatidylglycerophosphate (PGP). Sixth, phosphatidylglycerophosphatase and protein-tyrosine phosphatase dephosphorylates PGP to form phosphatidylglycerol (PG). Last, cardiolipin synthase catalyzes the synthesis of cardiolipin by transferring a phosphatidyl group from a second CDP-diacylglycerol to PG. It requires a divalent metal cation cofactor.

## Steps
1. NADH + Dihydroxyacetone phosphate + Hydrogen Ion => NAD + Glycerol 3-phosphate; catalyst: Glycerol-3-phosphate dehydrogenase [NAD(+)], cytoplasmic (GPD1)
2. Palmityl-CoA + Glycerol 3-phosphate => Coenzyme A + LPA(16:0/0:0); catalyst: Dihydroxyacetone phosphate acyltransferase (GNPAT)
3. Docosahexaenoyl-CoA + LPA(16:0/0:0) => Coenzyme A + PA(16:0/22:6(4Z,7Z,10Z,13Z,16Z,19Z)); catalyst: 1-acyl-sn-glycerol-3-phosphate acyltransferase delta (AGPAT4)
4. Transport: PA(16:0/22:6(4Z,7Z,10Z,13Z,16Z,19Z)) [Mitochondrial Outer Membrane] => PA(16:0/22:6(4Z,7Z,10Z,13Z,16Z,19Z)) [Mitochondrial Inner Membrane]
5. Cytidine triphosphate + PA(16:0/22:6(4Z,7Z,10Z,13Z,16Z,19Z)) => CDP-DG(16:0/22:6(4Z,7Z,10Z,13Z,16Z,19Z)) + Pyrophosphate; catalyst: Phosphatidate cytidylyltransferase 2 (CDS2); EC 2.7.7.41
6. CDP-DG(16:0/22:6(4Z,7Z,10Z,13Z,16Z,19Z)) + Glycerol 3-phosphate => Cytidine monophosphate + PGP(16:0/22:6(4Z,7Z,10Z,13Z,16Z,19Z)); catalyst: CDP-diacylglycerol--glycerol-3-phosphate 3-phosphatidyltransferase, mitochondrial (PGS1); EC 2.7.8.5
7. Water + PGP(16:0/22:6(4Z,7Z,10Z,13Z,16Z,19Z)) => PG(16:0/22:6(4Z,7Z,10Z,13Z,16Z,19Z)) + Phosphate; catalyst: Protein tyrosine phosphatase, mitochondrial 1 (PTPMT1)
8. CDP-DG(16:1(9Z)/16:1(9Z)) + PG(16:0/22:6(4Z,7Z,10Z,13Z,16Z,19Z)) => Cytidine monophosphate + CL(16:0/22:6(4Z,7Z,10Z,13Z,16Z,19Z)/16:1(9Z)/16:1(9Z)); catalyst: CRLS1 protein (CRLS1)

## Linked pathways
Glycolysis via Dihydroxyacetone phosphate

## Proteins
Glycerol-3-phosphate dehydrogenase [NAD(+)], cytoplasmic (GPD1, Q5EA88); Phosphatidate cytidylyltransferase 2 (CDS2, A0JNC1); Dihydroxyacetone phosphate acyltransferase (GNPAT, A4IF87); CDP-diacylglycerol--glycerol-3-phosphate 3-phosphatidyltransferase, mitochondrial (PGS1, Q2KJ28); CRLS1 protein (CRLS1, A5PJS7); Protein tyrosine phosphatase, mitochondrial 1 (PTPMT1, Q2NKZ7); 1-acyl-sn-glycerol-3-phosphate acyltransferase delta (AGPAT4, Q5E9R2)

## Metabolites
CDP-DG(16:0/22:6(4Z,7Z,10Z,13Z,16Z,19Z)); CDP-DG(16:1(9Z)/16:1(9Z)); CL(16:0/22:6(4Z,7Z,10Z,13Z,16Z,19Z)/16:1(9Z)/16:1(9Z)); Coenzyme A; Cytidine monophosphate; Cytidine triphosphate; Dihydroxyacetone phosphate; Docosahexaenoyl-CoA; Glycerol 3-phosphate; Hydrogen Ion; LPA(16:0/0:0); NAD; NADH; PA(16:0/22:6(4Z,7Z,10Z,13Z,16Z,19Z)); PG(16:0/22:6(4Z,7Z,10Z,13Z,16Z,19Z)); PGP(16:0/22:6(4Z,7Z,10Z,13Z,16Z,19Z)); Palmityl-CoA; Phosphate; Pyrophosphate; Water